One subsystem of Escherichia coli str. K-12 substr. MG1655 (brsynth/rpExtractSink), a genome-scale metabolic model of Escherichia coli K-12: 5 reactions and 6 genes.
The model file names no subsystems; reactions are grouped by the subsystem or pathway that their identifiers have in BiGG, VMH, KEGG or MetaCyc, so a group may be only a fragment of its pathway.

1. R81D004DA, EC 1.2.1.38
   2-acetamido-5-oxopentanoate + NADP(+) + phosphate <=> H(+) + N-acetyl-L-gamma-glutamyl phosphate(3-) + NADPH  (cytoplasm)
   Genes: ARGC_ECOLI
   Rhea 21588, 21589; KEGG R03443; MetaNetX MNXR95530

2. RA8F9802D, EC 2.6.1.11
   2-acetamido-5-oxopentanoate + L-glutamate <=> 2-oxoglutarate + N(2)-acetyl-L-ornithine  (cytoplasm)
   Genes: ARGD_ECOLI or ASTC_ECOLI
   Rhea 18049, 18050; KEGG R02283; MetaNetX MNXR95388

3. RE11D7E70, EC 3.5.1.14, 3.5.1.16
   H2O + N(2)-acetyl-L-ornithine => acetate + L-ornithine  (cytoplasm)
   Genes: ARGE_ECOLI
   Rhea 15941, 15942; KEGG R00669; MetaNetX MNXR95377

4. RC8DE5C28, EC 2.3.1.1
   acetyl-CoA + L-glutamate => H(+) + CoA + N-acetyl-L-glutamate(2-)  (cytoplasm)
   Genes: ARGA_ECOLI
   Rhea 24292, 24293; KEGG R00259; MetaNetX MNXR95259

5. RE6ED2E76, EC 2.7.2.8
   ATP + N-acetyl-L-glutamate(2-) => N-acetyl-L-gamma-glutamyl phosphate(3-) + ADP  (cytoplasm)
   Genes: ARGB_ECOLI
   Rhea 14629, 14630; KEGG R02649; MetaNetX MNXR95256

Subsystem: metacyc:L-ornithine biosynthesis I